Vitamin B6 metabolism in Toxoplasma gondii ME49
Subsystem of Eremothecium_SEED_model (BioSystemsUM/merlinv4_paper), a genome-scale metabolic model of Toxoplasma gondii ME49. It holds 7 reactions and 7 genes.
The model file names no subsystems; reactions are grouped by the subsystem or pathway that their identifiers have in BiGG, VMH, KEGG or MetaCyc, so a group may be only a fragment of its pathway.

1. D-erythrose 4-phosphate:NAD+ oxidoreductase, EC 1.2.1.72
   H2O + NAD + D-Erythrose4-phosphate -> NADH + 2 H+ + 4-Phosphoerythronate  (cytosol_0)
   Genes: GAPDH2 or GAPDH1

2. ATP:pyridoxal 5'-phosphotransferase, EC 2.7.1.35
   ATP + Pyridoxal <-> ADP + Pyridoxal phosphate + H+  (cytosol_0)
   Genes: TGME49_297080 or TGME49_216640

3. O-Phospho-4-hydroxy-L-threonine phospho-lyase (adding water), EC 4.2.3.1
   H2O + 4-(Phosphonooxy)-threonine -> Phosphate + 4-Hydroxy-L-threonine  (cytosol_0)
   Genes: TGME49_220840

4. ATP pyridoxine 5 phosphotransferase, EC 2.7.1.-, 2.7.1.35
   ATP + Pyridoxol <-> ADP + H+ + Pyridoxine phosphate  (cytosol_0)
   Genes: TGME49_297080 or TGME49_216640

5. ATP:pyridoxal 5'-phosphotransferase, EC 2.7.1.35
   ATP + PM <-> ADP + H+ + Pyridoxamine phosphate  (cytosol_0)
   Genes: TGME49_297080 or TGME49_216640

6. O-Phospho-4-hydroxy-L-threonine:2-oxoglutarate aminotransferase, EC 2.6.1.52
   2-Oxoglutarate + 4-(Phosphonooxy)-threonine <-> L-Glutamate + 2-Oxo-3-hydroxy-4-phosphobutanoate  (cytosol_0)
   Genes: TGME49_224140 or TGME49_218780

7. Pyridoxal 5 phosphate synthase
   D-Ribulose5-phosphate + Glyceraldehyde3-phosphate + L-Glutamine -> Pyridoxal phosphate + H+ + L-Glutamate + Phosphate + 3 H2O  (cytosol_0)
   Genes: unknown gene

Genes: GAPDH2, GAPDH1, TGME49_297080, TGME49_216640, TGME49_220840, TGME49_224140, TGME49_218780